Exchange and demand reactions in Escherichia coli str. K-12 substr. MG1655
Subsystem of ecModel of iML1515 (NBISweden/workshop_omics_integration), a genome-scale metabolic model of Escherichia coli str. K-12 substr. MG1655. It holds 668 reactions.

Boundary reactions, extracellular space, leaves the system: N-Acetyl-D-glucosamine; Cellobiose; Choline C5H14NO; Phosphate; H+; Adenine; 4-Aminobutanoate; Acetate; 2-Oxoglutarate; L-Alanine; L-Arginine; L-Aspartate; Cytidine; Deoxycytidine; Fumarate; L-Glutamate; Guanine; L-Methionine; L-Methionine Sulfoxide; L-Carnitine; Fe3+; D-Gluconate; L-Glutamine; Glycerol; D-Mannose; Manganese; D-Ribose; D-Sorbitol; Uracil; L-Valine; Xanthine; CO2 CO2; Hypoxanthine; L-Isoleucine; L-Lactate; L-Leucine; Nitrate; Ornithine; L-Proline; Pyruvate; Succinate; Thymidine C10H14N2O5; L-Tyrosine; Biotin; Putrescine; Spermidine; Thymine C5H6N2O2; Xanthosine; Fe2+; D-Glucose; Allantoin; Deoxyguanosine; L-Arabinose; D-Fructose; D-Galactose; D-Xylose; Deoxyuridine; Formate; Glycine; Hydrogen; L-Lysine; L-Serine; Thiamin; L-Tryptophan; Deoxyinosine; FMN C17H19N4O9P; Oxidized glutathione; Acetaldehyde; Melibiose C12H22O11; Sucrose C12H22O11; Trehalose; Zinc; Trimethylamine N-oxide; Meso-2,6-Diaminoheptanedioate; N-Acetylneuraminate; AMP C10H12N5O7P; Dihydroxyacetone; L-Fucose; D-Glyceraldehyde; L-Rhamnose; Tetradecanoate (n-C14:0); Glycolate C2H3O3; D-Glucose 6-phosphate; 2-Dehydro-3-deoxy-D-gluconate; D-Galactarate; L-Idonate; Indole; 3-hydroxycinnamic acid; N-Acetyl-D-mannosamine; D-Galacturonate; Butyrate (n-C4:0); Cob(I)alamin; Gamma-butyrobetaine; Trimethylamine; Maltotriose C18H32O16; Hexadecenoate (n-C16:1); NMN C11H14N2O8P; Urea CH4N2O; D-Fructose 6-phosphate; D-Lactate; Tetradecenoate (n-C14:1); Hydrogen sulfide; Reduced glutathione; D-Methionine; L-tartrate; Taurine C2H7NO3S; Maltopentaose; D-Glucuronate; S-Methyl-L-methionine; Magnesium; Acetoacetate; Adenosine; Inosine; Glycerol 3-phosphate; Lactose C12H22O11; Nicotinate; Octadecanoate (n-C18:0); Deoxyadenosine; D-Serine; D-Glucosamine 6-phosphate; 1,5-Diaminopentane; Octadecenoate (n-C18:1); Cyanate; D-Galactonate; Glycine betaine; Calcium; Sulfite; L-Ascorbate; Beta-Alanine; Agmatine; Myo-Inositol hexakisphosphate; Phosphonate; Hexanoate (n-C6:0); L-Lyxose; N-Acetylmuramate; Decanoate (n-C10:0); D-Allose; Octanoate (n-C8:0); L-Xylulose; GDP C10H12N5O11P2; GTP; D-Fructuronate; Methane; FAD; Fe(III)dicitrate; Fe(III)hydroxamate; Ferrichrome; Fe-enterobactin; Generic ferrioxamine-Fe-III; Cobinamide.

Boundary reactions, extracellular space, leaves the system: Aerobactin; Coprogen; Adenosylcobalamin; Propionate (n-C3:0); Nickel; Nitric oxide; Methanol; Copper; Protoheme; D-Malate; Co2+; Methanesulfonate; 2',3'-Cyclic AMP; 2',3'-Cyclic GMP; 2',3'-Cyclic UMP; 3 AMP C10H12N5O7P; Guanosine 3 phosphate C10H12N5O8P; 3 UMP C9H11N2O9P; (R)-Glycerate; (enterobacterial common antigen)x4 core oligosaccharide lipid A; Selenate; Mercury charged 2 Hg; Sulfoacetate; Butanesulfonate; Ethanesulfonate; Tyramine; IMP C10H11N4O8P; Cadmium; Fe(III)hydoxamate, unloaded; 2,3-diaminopropionate; Enterochelin; Ferrichrome minus Fe(III); Cys Gly C5H10N2O3S; N,N'-diacetylchitobiose; GMP C10H12N5O8P; Hydrogen peroxide; UMP C9H11N2O9P; Pyridoxamine; Ethanolamine; Fructoselysine; Phosphoethanolamine KDO(2)-lipid (A); Hepta-acylated core oligosaccharide lipid A (E. coli); H2O; D-Alanine; Hexadecanoate (n-C16:0); D-Glucarate; D-Mannitol; L-Asparagine; L-Malate; Nitrite; Ammonium; Dodecanoate (n-C12:0); Alpha-D-Ribose 5-phosphate; Glycerol 2-phosphate; Maltose C12H22O11; (R)-Pantothenate; Citrate; D-Glucosamine; Myo-Inositol; Molybdate; Sulfate; L-Phenylalanine; L-Threonine; Uridine; Hepta-acylated KDO(2)-lipid (A); CMP C9H12N3O8P; Maltohexaose; Cytosine; Ethanol; L-Histidine; Potassium; Sodium; Dimethyl sulfoxide; (S)-Propane-1,2-diol; Phenylpropanoate; N-Acetyl-D-glucosamine 1-phosphate; Galactitol; D-Glucuronate 1-phosphate; L-Threonine O-3-phosphate; Pyridoxine; L-Cysteine; Guanosine; Orotate C5H3N2O4; O2 O2; Beta D-Galactose; DUMP C9H11N2O8P; Superoxide anion; Alpha-D-Galactose 1-phosphate; DCMP C9H12N3O7P; 2',3'-Cyclic CMP; 3 CMP C9H12N3O8P; Shikimate; Silver; D-Cysteine; O-Acetyl-L-serine; Cu+; Aerobactin minus Fe3; Dopamine; L-Homoserine; L-alanine-D-glutamate-meso-2,6-diaminoheptanedioate-D-alanine; L-alanine-D-glutamate-meso-2,6-diaminoheptanedioate; N-Acetyl-D-glucosamine(anhydrous)N-Acetylmuramic acid; Formaldehyde; Sn-Glycero-3-phosphoethanolamine; Phenylacetaldehyde; N-Acetyl-D-galactosamine; Sulfur dioxide; Dimethyl sulfide; N-Acetyl-D-galactosamine 1-phosphate; Hydrogen cyanide; Phosphotyrosine; UDP-N-acetyl-D-glucosamine; UDP-N-acetyl-D-galactosamine; UDPglucose; UDPgalactose; UDP-D-glucuronate; 1,4-alpha-D-glucan; O-Phospho-L-serine; Arsenite; Thiocyanate; Ferric 2,3-dihydroxybenzoylserine; Ferroxamine minus Fe(3); Sn-Glycero-3-phosphocholine; Glycerophosphoglycerol; Sn-Glycero-3-phospho-1-inositol; Glycerophosphoserine; Phenethylamine; 3,4-Dihydroxyphenylacetaldehyde; Xanthosine 5'-phosphate; DAMP C10H12N5O6P; DIMP C10H12N4O7P; Isethionic acid; DGMP C10H12N5O7P; 4-Hydroxyphenylacetaldehyde; 2(alpha-D-Mannosyl)-D-glycerate; L-methionine-R-sulfoxide; Chloride; 3-(3-hydroxy-phenyl)propionate; D-Mannose 6-phosphate; Thiosulfate; Nitrous oxide; Maltotetraose; Lipoate; Pyridoxal; D-Glucose 1-phosphate; D-Alanyl-D-alanine; DTMP C10H13N2O8P; L-Prolinylglycine; (R)-Propane-1,2-diol; Urate C5H4N4O3.

Boundary reactions, extracellular space, leaves the system: Coprogen unloaded (no Fe(III)); D-tartrate; Tungstate; D-Carnitine; Psicoselysine; L-Galactonate; 5-Dehydro-D-gluconate; Propanal; Selenite; L-alanine-D-glutamate; L-alanine-L-glutamate; Tetracycline; Minocycline; Doxorubicin; Fusidic acid; Chloramphenicol; Novobiocin; Rifampin; Quinate; 3-Hydroxypropanoate; 5-Methylthio-D-ribose; Arbutin C12H16O7; D-Xylonate; (2R,4S)-2-methyl-2,3,3,4-tetrahydroxytetrahydrofuran; 2,3-Dihydroxypropane-1-sulfonate; Cesium ion; Methylphosphonic acid; Sulphoquinovose; 4-aminobenzoyl-glutamate; 1-O-methyl-Beta-D-glucuronate; 2 Deoxy D glucose C6H12O5.

Boundary reactions, extracellular space, closed by default: N-Acetyl-D-glucosamine; Cellobiose; Choline C5H14NO; H+; Adenine; 4-Aminobutanoate; Acetate; 2-Oxoglutarate; L-Alanine; L-Arginine; L-Aspartate; Cytidine; Deoxycytidine; Fumarate; L-Glutamate; Guanine; L-Methionine; L-Methionine Sulfoxide; L-Carnitine; Fe3+; D-Gluconate; L-Glutamine; Glycerol; D-Mannose; D-Ribose; D-Sorbitol; Uracil; L-Valine; Xanthine; CO2 CO2; Hypoxanthine; L-Isoleucine; L-Lactate; L-Leucine; Nitrate; Ornithine; L-Proline; Pyruvate; Succinate; Thymidine C10H14N2O5; L-Tyrosine; Biotin; Putrescine; Spermidine; Thymine C5H6N2O2; Xanthosine; Allantoin; Deoxyguanosine; L-Arabinose; D-Fructose; D-Galactose; D-Xylose; Deoxyuridine; Formate; Glycine; Hydrogen; L-Lysine; L-Serine; Thiamin; L-Tryptophan; Deoxyinosine; FMN C17H19N4O9P; Oxidized glutathione; Acetaldehyde; Melibiose C12H22O11; Sucrose C12H22O11; Trehalose; Trimethylamine N-oxide; Meso-2,6-Diaminoheptanedioate; N-Acetylneuraminate; AMP C10H12N5O7P; Dihydroxyacetone; L-Fucose; D-Glyceraldehyde; L-Rhamnose; Tetradecanoate (n-C14:0); Glycolate C2H3O3; D-Glucose 6-phosphate; 2-Dehydro-3-deoxy-D-gluconate; D-Galactarate; L-Idonate; Indole; 3-hydroxycinnamic acid; N-Acetyl-D-mannosamine; D-Galacturonate; Butyrate (n-C4:0); Cob(I)alamin; Gamma-butyrobetaine; Trimethylamine; Maltotriose C18H32O16; Hexadecenoate (n-C16:1); NMN C11H14N2O8P; Urea CH4N2O; D-Fructose 6-phosphate; D-Lactate; Tetradecenoate (n-C14:1); Hydrogen sulfide; Reduced glutathione; D-Methionine; L-tartrate; Taurine C2H7NO3S; Maltopentaose; D-Glucuronate; S-Methyl-L-methionine; Acetoacetate; Adenosine; Inosine; Glycerol 3-phosphate; Lactose C12H22O11; Nicotinate; Octadecanoate (n-C18:0); Deoxyadenosine; D-Serine; D-Glucosamine 6-phosphate; 1,5-Diaminopentane; Octadecenoate (n-C18:1); Cyanate; D-Galactonate; Glycine betaine; Sulfite; L-Ascorbate; Beta-Alanine; Agmatine; Myo-Inositol hexakisphosphate; Phosphonate; Hexanoate (n-C6:0); L-Lyxose; N-Acetylmuramate; Decanoate (n-C10:0); D-Allose; Octanoate (n-C8:0); L-Xylulose; GDP C10H12N5O11P2; GTP; D-Fructuronate; Methane; FAD; Fe(III)dicitrate; Fe(III)hydroxamate; Ferrichrome; Fe-enterobactin; Generic ferrioxamine-Fe-III; Cobinamide; Aerobactin; Coprogen; Adenosylcobalamin; Propionate (n-C3:0); Nitric oxide; Methanol; Protoheme.

Boundary reactions, extracellular space, closed by default: D-Malate; Methanesulfonate; 2',3'-Cyclic AMP; 2',3'-Cyclic GMP; 2',3'-Cyclic UMP; 3 AMP C10H12N5O7P; Guanosine 3 phosphate C10H12N5O8P; 3 UMP C9H11N2O9P; (R)-Glycerate; (enterobacterial common antigen)x4 core oligosaccharide lipid A; Selenate; Mercury charged 2 Hg; Sulfoacetate; Butanesulfonate; Ethanesulfonate; Tyramine; IMP C10H11N4O8P; Cadmium; Fe(III)hydoxamate, unloaded; 2,3-diaminopropionate; Enterochelin; Ferrichrome minus Fe(III); Cys Gly C5H10N2O3S; N,N'-diacetylchitobiose; GMP C10H12N5O8P; Hydrogen peroxide; UMP C9H11N2O9P; Pyridoxamine; Ethanolamine; Fructoselysine; Phosphoethanolamine KDO(2)-lipid (A); Hepta-acylated core oligosaccharide lipid A (E. coli); H2O; D-Alanine; Hexadecanoate (n-C16:0); D-Glucarate; D-Mannitol; L-Asparagine; L-Malate; Nitrite; Dodecanoate (n-C12:0); Alpha-D-Ribose 5-phosphate; Glycerol 2-phosphate; Maltose C12H22O11; (R)-Pantothenate; Citrate; D-Glucosamine; Myo-Inositol; L-Phenylalanine; L-Threonine; Uridine; Hepta-acylated KDO(2)-lipid (A); CMP C9H12N3O8P; Maltohexaose; Cytosine; Ethanol; L-Histidine; Sodium; Dimethyl sulfoxide; (S)-Propane-1,2-diol; Phenylpropanoate; N-Acetyl-D-glucosamine 1-phosphate; Galactitol; D-Glucuronate 1-phosphate; L-Threonine O-3-phosphate; Pyridoxine; L-Cysteine; Guanosine; Orotate C5H3N2O4; Beta D-Galactose; DUMP C9H11N2O8P; Superoxide anion; Alpha-D-Galactose 1-phosphate; DCMP C9H12N3O7P; 2',3'-Cyclic CMP; 3 CMP C9H12N3O8P; Shikimate; Silver; D-Cysteine; O-Acetyl-L-serine; Cu+; Aerobactin minus Fe3; Dopamine; L-Homoserine; L-alanine-D-glutamate-meso-2,6-diaminoheptanedioate-D-alanine; L-alanine-D-glutamate-meso-2,6-diaminoheptanedioate; N-Acetyl-D-glucosamine(anhydrous)N-Acetylmuramic acid; Formaldehyde; Sn-Glycero-3-phosphoethanolamine; Phenylacetaldehyde; N-Acetyl-D-galactosamine; Sulfur dioxide; Dimethyl sulfide; N-Acetyl-D-galactosamine 1-phosphate; Hydrogen cyanide; Phosphotyrosine; UDP-N-acetyl-D-glucosamine; UDP-N-acetyl-D-galactosamine; UDPglucose; UDPgalactose; UDP-D-glucuronate; 1,4-alpha-D-glucan; O-Phospho-L-serine; Arsenite; Thiocyanate; Ferric 2,3-dihydroxybenzoylserine; Ferroxamine minus Fe(3); Sn-Glycero-3-phosphocholine; Glycerophosphoglycerol; Sn-Glycero-3-phospho-1-inositol; Glycerophosphoserine; Phenethylamine; 3,4-Dihydroxyphenylacetaldehyde; Xanthosine 5'-phosphate; DAMP C10H12N5O6P; DIMP C10H12N4O7P; Isethionic acid; DGMP C10H12N5O7P; 4-Hydroxyphenylacetaldehyde; 2(alpha-D-Mannosyl)-D-glycerate; L-methionine-R-sulfoxide; 3-(3-hydroxy-phenyl)propionate; D-Mannose 6-phosphate; Thiosulfate; Nitrous oxide; Maltotetraose; Lipoate; Pyridoxal; D-Glucose 1-phosphate; D-Alanyl-D-alanine; DTMP C10H13N2O8P; L-Prolinylglycine; (R)-Propane-1,2-diol; Urate C5H4N4O3; Coprogen unloaded (no Fe(III)); D-tartrate; Tungstate; D-Carnitine; Psicoselysine; L-Galactonate; 5-Dehydro-D-gluconate; Propanal; Selenite; L-alanine-D-glutamate; L-alanine-L-glutamate; Tetracycline; Minocycline; Doxorubicin; Fusidic acid; Chloramphenicol.

Boundary reactions, extracellular space, closed by default: Novobiocin; Rifampin; Quinate; 3-Hydroxypropanoate; 5-Methylthio-D-ribose; Arbutin C12H16O7; D-Xylonate; (2R,4S)-2-methyl-2,3,3,4-tetrahydroxytetrahydrofuran; 2,3-Dihydroxypropane-1-sulfonate; Cesium ion; Methylphosphonic acid; Sulphoquinovose; 4-aminobenzoyl-glutamate; 1-O-methyl-Beta-D-glucuronate; 2 Deoxy D glucose C6H12O5.

Boundary reactions, extracellular space, enters the system: Phosphate; Manganese; Fe2+; D-Glucose; Zinc; Magnesium; Calcium; Nickel; Copper; Co2+; Ammonium; Molybdate; Sulfate; Potassium; O2 O2; Chloride.

Boundary reactions, cytosol, closed by default: S-Adenosyl-4-methylthio-2-oxobutanoate; Oxamate; 5'-deoxyribose; Aminoacetaldehyde; P-Cresol; (2R,4S)-2-methyl-2,3,3,4-tetrahydroxytetrahydrofuran.